One subsystem of BPE_RA8 (Devlin-Moyer/macaw), a genome-scale metabolic model of an organism or community that the file does not name: 7 reactions and 7 genes.

1. triosephosphate isomerase;triose-phosphate isomerase;D-glyceraldehyde-3-phosphate aldose-ketose-isomerase;triose phosphate isomerase, EC 5.3.1.1
   D-glyceraldehyde 3-phosphate ⇌ glycerone phosphate  (system)
   Genes: BP0801

2. phosphoglucose isomerase;glucose-6-phosphate isomerase;Glucose-6-phosphate isomerase;glucose 6-phosphate isomerase;phosphohexose isomerase, EC 5.3.1.9
   D-glucose-6-phosphate ⇌ beta-D-fructofuranose 6-phosphate  (system)
   Genes: BP3142

3. enolase;phosphoglycerate enolase;phosphopyruvate hydratase, EC 4.2.1.11
   2-phospho-D-glycerate ⇌ phosphoenolpyruvate + H2O  (system)
   Genes: BP2386

4. pyruvate kinase, EC 2.7.1.40
   ADP + phosphoenolpyruvate + H+ → ATP + pyruvate  (system)
   Genes: BP3333

5. glyceraldehyde-3-phosphate dehydrogenase;glyceraldehyde 3-phosphate dehydrogenase;NAD+-dependent glyceraldehyde-3-phosphate dehydrogenase;NAD-dependent glyceraldehyde-3-phosphate dehydrogenase, EC 1.2.1.12
   D-glyceraldehyde 3-phosphate + NAD+ + phosphate ⇌ 3-phospho-D-glyceroyl-phosphate + NADH + H+  (system)
   Genes: BP1000

6. phosphoglycerate kinase;3-phosphoglycerate kinase, EC 2.7.2.3
   ATP + 3-phospho-D-glycerate ⇌ ADP + 3-phospho-D-glyceroyl-phosphate  (system)
   Genes: BP0801 or BP1001

7. 2,3-bisphosphoglycerate-dependent phosphoglycerate mutase, EC 5.4.2.11
   2-phospho-D-glycerate ⇌ 3-phospho-D-glycerate  (system)
   Genes: BP0607

Subsystem: glycolysis III (from glucose)